CS_bin_15_pep (JianfengLiu1/Biohydrogen_GEMs_iMeta): Arginine and proline metabolism
Organism: an organism or community that the file does not name
19 reactions and 11 genes.
The model file names no subsystems; reactions are grouped by the subsystem or pathway that their identifiers have in BiGG, VMH, KEGG or MetaCyc, so a group may be only a fragment of its pathway.

reaction | equation | compartment | EC | gene rule | PMID
ACGK: Acetylglutamate kinase | N-Acetyl-L-glutamate + ATP => N-Acetyl-L-glutamyl 5-phosphate + ADP | cytosol | 2.7.2.8 | - | -
AGPR: N-acetyl-g-glutamyl-phosphate reductase | N-Acetyl-L-glutamate 5-semialdehyde + NADP+ + Phosphate <=> N-Acetyl-L-glutamyl 5-phosphate + H+ + NADPH | cytosol | 1.2.1.38 | - | -
ACODA: Acetylornithine deacetylase | N2-Acetyl-L-ornithine + H2O => Acetate + Ornithine | cytosol | 3.5.1.14, 3.5.1.16 | CS_bin_15_GM000944 or CS_bin_15_GM001749 | -
OCBT: Ornithine carbamoyltransferase | Carbamoyl phosphate + Ornithine <=> L-Citrulline + H+ + Phosphate | cytosol | 2.1.3.3 | CS_bin_15_GM001808 | -
OCBT2i: Ornithine carbamoyltransferase  catabolic | L-Citrulline + H+ + Phosphate => Carbamoyl phosphate + Ornithine | cytosol | - | CS_bin_15_GM001808 | -
ORNTA: Ornithine transaminase | 2-Oxoglutarate + Ornithine <=> L-Glutamate 5-semialdehyde + L-Glutamate | cytosol | 2.6.1.13 | CS_bin_15_GM000889 | -
G5SADs: L-glutamate 5-semialdehyde dehydratase (spontaneous) | L-Glutamate 5-semialdehyde => 1-Pyrroline-5-carboxylate + H2O + H+ | cytosol | - | none (spontaneous) | -
P5CD: 1-pyrroline-5-carboxylate dehydrogenase | 1-Pyrroline-5-carboxylate + 2 H2O + NAD+ => L-Glutamate + H+ + NADH | cytosol | 1.2.1.88, 1.5.1.12 | CS_bin_15_GM001795 | -
ACOTA: Acetylornithine transaminase | N2-Acetyl-L-ornithine + 2-Oxoglutarate <=> N-Acetyl-L-glutamate 5-semialdehyde + L-Glutamate | cytosol | 2.6.1.11 | CS_bin_15_GM000889 | -
AMPTASEPG: Aminopeptidase (pro-gly) | H2O + L-Prolinylglycine => Glycine + L-Proline | cytosol | - | CS_bin_15_GM000683 or CS_bin_15_GM002015 | -
HPROx: Trans-4-Hydroxy-L-proline:NAD+ 5-oxidoreductase Arginine and proline metabolism EC:1.5.1.2 | Trans 4 Hydroxy L proline + NAD+ <=> L 1 Pyrroline 3 hydroxy 5 carboxylate + 2 H+ + NADH | cytosol | 1.5.1.12, 1.5.1.2 | - | -
PY5CDHE | L 1 Pyrroline 3 hydroxy 5 carboxylate + 2 H2O + NADP+ => L erythro 4 Hydroxyglutamate + H+ + NADPH | cytosol | - | - | -
EHGLAT: L erythro 4 Hydroxyglutamate2 oxoglutarate aminotransferase | 2-Oxoglutarate + L erythro 4 Hydroxyglutamate => 4 Hydroxy 2 oxoglutarate + L-Glutamate | cytosol | 2.6.1.23 | CS_bin_15_GM001540 | -
PTRCAT1: Putrescine acetyltransferase | Acetyl-CoA + Putrescine => N Acetylputrescine + CoA + H+ | cytosol | 2.3.1.57 | CS_bin_15_GM000165 | -
APRTO2: N acetylputrescine oxygen oxireductase  deaminating | N Acetylputrescine + H2O + O2 => Hydrogen peroxide + N4 Acetylaminobutanal + Ammonium | cytosol | 1.4.3.4 | - | -
NABTNO: N4 AcetylaminobutanalNAD oxidoreductase | H2O + N4 Acetylaminobutanal + NAD+ => 4 Acetamidobutanoate + 2 H+ + NADH | cytosol | 1.2.1.3 | CS_bin_15_GM001792 | -
PTRCTA: Putrescine Transaminase | 2-Oxoglutarate + Putrescine => 4-Aminobutanal + L-Glutamate | cytosol | 2.6.1.29, 2.6.1.82 | CS_bin_15_GM000889 | -
ABUTD: Aminobutyraldehyde dehydrogenase | 4-Aminobutanal + H2O + NAD+ => 4-Aminobutanoate + 2 H+ + NADH | cytosol | 1.2.1.-, 1.2.1.19, 1.2.1.3 | CS_bin_15_GM001032 | -
ARGSL: Argininosuccinate lyase | N(omega)-(L-Arginino)succinate <=> L-Arginine + Fumarate | cytosol | 4.3.2.1 | - | -

Genes: CS_bin_15_GM001032, CS_bin_15_GM000944, CS_bin_15_GM001749, CS_bin_15_GM000889, CS_bin_15_GM000683, CS_bin_15_GM002015, CS_bin_15_GM001540, CS_bin_15_GM001792, CS_bin_15_GM001808, CS_bin_15_GM001795, CS_bin_15_GM000165